One subsystem of bin23.fa_assembly.RAST.mdl (vicru93/Community-scale-metabolic-modelling-in-AD), a genome-scale metabolic model of an organism or community that the file does not name: 3 reactions and 2 genes.
The model file names no subsystems; reactions are grouped by the subsystem or pathway that their identifiers have in BiGG, VMH, KEGG or MetaCyc, so a group may be only a fragment of its pathway.

- (R)-3-hydroxy-cis-dodec-5-enoyl-[acyl-carrier protein] ⇌ H2O + trans-3-cis-5-dodecenoyl-[acyl-carrier protein] in the cytosol. 3-hydroxyacyl-[acyl-carrier-protein] dehydratase (n-C12:1) (EC 4.2.1.61), encoded by bin23.fa_assembly.RAST.CDS.212_mRNA and bin23.fa_assembly.RAST.CDS.212. MetaNetX MNXR94878.
- R-3-Hydroxyoctadecanoyl-acyl-carrierprotein- ⇌ H2O + trans-octadec-2-enoyl-[acyl-carrier protein] in the cytosol. 3-hydroxyacyl-[acyl-carrier-protein] dehydratase (n-C18:0) (EC 4.2.1.61), encoded by bin23.fa_assembly.RAST.CDS.212_mRNA and bin23.fa_assembly.RAST.CDS.212.
- (R)-3-hydroxy-cis-myristol-7-eoyl-[acyl-carrier protein] ⇌ H2O + trans-3-cis-7-myristoleoyl-[acyl-carrier protein] in the cytosol. 3-hydroxyacyl-[acyl-carrier-protein] dehydratase (n-C14:1) (EC 4.2.1.61), encoded by bin23.fa_assembly.RAST.CDS.212_mRNA and bin23.fa_assembly.RAST.CDS.212. MetaNetX MNXR94880.

Genes: bin23.fa_assembly.RAST.CDS.212_mRNA, bin23.fa_assembly.RAST.CDS.212

Subsystem: Cell Envelope Biosynthesis